Cardiolipin Biosynthesis CL(i-13:0/15:0/a-17:0/23:0) (SMP0311940)

Organism: Mus musculus
Category: Metabolite Pathway / Metabolic

Description
Cardiolipin (CL) is an important component of the inner mitochondrial membrane where it constitutes about 20% of the total lipid composition. It is essential for the optimal function of numerous enzymes that are involved in mitochondrial energy metabolism (Wikipedia). Cardiolipin biosynthesis occurs mainly in the mitochondria, but there also exists an alternative synthesis route for CDP-diacylglycerol that takes place in the endoplasmic reticulum. This second route may supplement this pathway. All membrane-localized enzymes are coloured dark green in the image. First, dihydroxyacetone phosphate (or glycerone phosphate) from glycolysis is used by the cytosolic enzyme glycerol-3-phosphate dehydrogenase [NAD(+)] to synthesize sn-glycerol 3-phosphate. Second, the mitochondrial outer membrane enzyme glycerol-3-phosphate acyltransferase esterifies an acyl-group to the sn-1 position of sn-glycerol 3-phosphate to form 1-acyl-sn-glycerol 3-phosphate (lysophosphatidic acid or LPA). Third, the enzyme 1-acyl-sn-glycerol-3-phosphate acyltransferase converts LPA into phosphatidic acid (PA or 1,2-diacyl-sn-glycerol 3-phosphate) by esterifying an acyl-group to the sn-2 position of the glycerol backbone. PA is then transferred to the inner mitochondrial membrane to continue cardiolipin synthesis. Fourth, magnesium-dependent phosphatidate cytidylyltransferase catalyzes the conversion of PA into CDP-diacylglycerol. Fifth, CDP-diacylglycerol--glycerol-3-phosphate 3-phosphatidyltransferase synthesizes phosphatidylglycerophosphate (PGP). Sixth, phosphatidylglycerophosphatase and protein-tyrosine phosphatase dephosphorylates PGP to form phosphatidylglycerol (PG). Last, cardiolipin synthase catalyzes the synthesis of cardiolipin by transferring a phosphatidyl group from a second CDP-diacylglycerol to PG. It requires a divalent metal cation cofactor.

Reactions among these elements
1. Dihydroxyacetone phosphate + NADH => Glycerol 3-phosphate + NAD; catalysed by Glycerol-3-phosphate dehydrogenase [NAD(+)], cytoplasmic (Gpd1)
2. Isotridecanoyl-CoA + Glycerol 3-phosphate => Coenzyme A + LysoPA(i-13:0/0:0); catalysed by Glycerol-3-phosphate acyltransferase

Proteins
Glycerol-3-phosphate dehydrogenase [NAD(+)], cytoplasmic (Gpd1, P13707); Glycerol-3-phosphate dehydrogenase [NAD(+)], cytoplasmic (Gpd1, Q5DTS5); 1-Acyl-sn-glycerol-3-phosphate acyltransferase epsilon (Agpat5, Q9D1E8); 1-acyl-sn-glycerol-3-phosphate acyltransferase epsilon (Agpat5, Q8CGN6); Phosphatidate cytidylyltransferase 2 (Cds2, Q99L43); Phosphatidate cytidylyltransferase 2 (Cds2, Q6NSU1); CDP-diacylglycerol--glycerol-3-phosphate 3-phosphatidyltransferase, mitochondrial (Pgs1, Q8BHF7); CDP-diacylglycerol--glycerol-3-phosphate 3-phosphatidyltransferase, mitochondrial (Pgs1, Q8R4R7); Phosphatidylglycerophosphatase and protein-tyrosine phosphatase 1 (Ptpmt1, Q66GT5); Phosphatidylglycerophosphatase and protein-tyrosine phosphatase 1 (Ptpmt1, Q9D622); Glycerol-3-phosphate acyltransferase; Cardiolipin synthase

Genes in the diagram
Gpam, Crls1

Metabolites
Coenzyme A; Cytidine monophosphate; Cytidine triphosphate; Dihydroxyacetone phosphate; Glycerol 3-phosphate; Hydrogen Ion; Isotridecanoyl-CoA; LysoPA(i-13:0/0:0); NAD; NADH; Pentadecanoyl-CoA; PG(16:0/16:0); Phosphate; Pyrophosphate; Water

References
PMID 3027100, PMID 3755721, PMID 3015943, PMID 1721057, PMID 16682971, PMID 16141072